# Cardiolipin Biosynthesis CL(22:5(7Z,10Z,13Z,16Z,19Z)/18:0/16:0/22:6(4Z,7Z,10Z,13Z,16Z,19Z)) (SMP0695714)

Organism: Rattus norvegicus
Category: Metabolite Pathway / Metabolic

## Description
Cardiolipin (CL) is an important component of the inner mitochondrial membrane where it constitutes about 20% of the total lipid composition. It is essential for the optimal function of numerous enzymes that are involved in mitochondrial energy metabolism (Wikipedia). Cardiolipin biosynthesis occurs mainly in the mitochondria, but there also exists an alternative synthesis route for CDP-diacylglycerol that takes place in the endoplasmic reticulum. This second route may supplement this pathway. All membrane-localized enzymes are coloured dark green in the image. First, dihydroxyacetone phosphate (or glycerone phosphate) from glycolysis is used by the cytosolic enzyme glycerol-3-phosphate dehydrogenase [NAD(+)] to synthesize sn-glycerol 3-phosphate. Second, the mitochondrial outer membrane enzyme glycerol-3-phosphate acyltransferase esterifies an acyl-group to the sn-1 position of sn-glycerol 3-phosphate to form 1-acyl-sn-glycerol 3-phosphate (lysophosphatidic acid or LPA). Third, the enzyme 1-acyl-sn-glycerol-3-phosphate acyltransferase converts LPA into phosphatidic acid (PA or 1,2-diacyl-sn-glycerol 3-phosphate) by esterifying an acyl-group to the sn-2 position of the glycerol backbone. PA is then transferred to the inner mitochondrial membrane to continue cardiolipin synthesis. Fourth, magnesium-dependent phosphatidate cytidylyltransferase catalyzes the conversion of PA into CDP-diacylglycerol. Fifth, CDP-diacylglycerol--glycerol-3-phosphate 3-phosphatidyltransferase synthesizes phosphatidylglycerophosphate (PGP). Sixth, phosphatidylglycerophosphatase and protein-tyrosine phosphatase dephosphorylates PGP to form phosphatidylglycerol (PG). Last, cardiolipin synthase catalyzes the synthesis of cardiolipin by transferring a phosphatidyl group from a second CDP-diacylglycerol to PG. It requires a divalent metal cation cofactor.

## References
PMID 15057822, PMID 22673903, PMID 15489334, PMID 15632090